2702.524 (emmamglass/bacterialvaginosis_interactions): Amino sugar and nucleotide sugar metabolism
Organism: Gardnerella vaginalis
13 reactions and 13 genes.
The model file names no subsystems; reactions are grouped by the subsystem or pathway that their identifiers have in BiGG, VMH, KEGG or MetaCyc, so a group may be only a fragment of its pathway.
Gene identifiers with a prefix, such as gvh:HMPREF9231_0227, appear to be sequence matches in KEGG and can belong to other species.

1. UDP-N-acetylmuramate:NADP+ oxidoreductase, EC 1.1.1.158, 1.3.1.98
   UDP-MurNAc + NADP <-> UDP-N-acetylglucosamine enolpyruvate + NADPH + H+  (cytosol)
   Genes: gvh:HMPREF9231_0227

2. UDP-N-acetylmuramate:NADP+ oxidoreductase, EC 1.1.1.158, 1.3.1.98
   UDP-MurNAc + NAD <-> NADH + H+ + UDP-N-acetylglucosamine enolpyruvate  (cytosol)
   Genes: gvh:HMPREF9231_0227

3. chitobiose N-acetylglucosaminohydrolase, EC 3.2.1.52
   Chitobiose + H2O <-> 2 N-Acetyl-beta-D-glucosamine  (cytosol)
   Genes: vig:BKP57_05100 or acel:acsn021_26320 or gdj:Gdia_1396 or air:NCTC12972_01135

4. Udp-4-Deoxy-4-Formamido-L-Arabinose:Undecaprenyl-Phosphate 4-Deoxy-4-Formamido-L-Arabinosyltransferase, EC 2.4.2.-, 2.7.8.30
   UDP-L-Ara4FN + H+ + Undecaprenylphosphate <-> Undecaprenyl phosphate alpha-L-Ara4FN + UDP  (cytosol)
   Genes: pmai:CF386_10915

5. Udp-N-Acetylglucosamine Diphosphorylase, EC 2.7.7.23
   UTP + N-Acetyl-D-glucosamine1-phosphate <-> PPi + UDP-N-acetylglucosamine  (cytosol)
   Genes: gvg:HMPREF0421_20975

6. Phosphoenolpyruvate:Udp-N-Acetyl-D-Glucosamine 1-Carboxyvinyl-Transferase, EC 2.5.1.7
   UDP-N-acetylglucosamine + Phosphoenolpyruvate -> UDP-N-acetylglucosamine enolpyruvate + Phosphate  (cytosol)
   Genes: gvh:HMPREF9231_1225

7. UDP-N-acetyl-D-glucosamine 2-epimerase, EC 5.1.3.14
   UDP-N-acetylglucosamine <-> UDP-N-acetyl-D-mannosamine  (cytosol)

8. Glucosamine-1-Phosphate N-Acetyltransferase, EC 2.3.1.157
   Acetyl-CoA + D-Glucosamine1-phosphate -> CoA + H+ + N-Acetyl-D-glucosamine1-phosphate  (cytosol)
   Genes: gvg:HMPREF0421_20975

9. Phosphoglucosamine Mutase, EC 5.4.2.10
   D-Glucosamine phosphate <-> D-Glucosamine1-phosphate  (cytosol)
   Genes: gvg:HMPREF0421_20430

10. D-Glucosamine-6-Phosphate Aminohydrolase (Ketol Isomerizing), EC 3.5.99.6
   H2O + D-Glucosamine phosphate <-> NH3 + 6-O-phosphonato-beta-D-fructofuranose  (cytosol)
   Genes: gvh:HMPREF9231_0060

11. N-Acetyl-D-glucosamine 6-phosphate 2-epimerase, EC 5.1.3.9
   N-Acetyl-D-glucosamine 6-phosphate <-> N-Acetylmannosamine 6-phosphate  (cytosol)
   Genes: gvg:HMPREF0421_20175

12. Glucosamine-Phosphate N-Acetyltransferase, EC 2.3.1.4
   Acetyl-CoA + D-Glucosamine phosphate -> CoA + H+ + N-Acetyl-D-glucosamine 6-phosphate  (cytosol)
   Genes: taa:NMY3_00921

13. N-Acetyl-D-glucosamine-6-phosphate amidohydrolase, EC 3.5.1.25
   H2O + N-Acetyl-D-glucosamine 6-phosphate <-> Acetate + D-Glucosamine phosphate  (cytosol)
   Genes: gvh:HMPREF9231_0061